One subsystem of CP076683 (sDiegoMart/coralme), a genome-scale metabolic model of an organism or community that the file does not name: 9 reactions and 12 genes.
The model file names no subsystems; reactions are grouped by the subsystem or pathway that their identifiers have in BiGG, VMH, KEGG or MetaCyc, so a group may be only a fragment of its pathway.

1. Glycolaldehyde dehydrogenase, EC 1.2.1.21, 1.2.1.-
   H2O + NAD+ + Glycolaldehyde => 2 H+ + NADH + Glycolate  (cytosol)
   Genes: G_PA14_38840 or G_PA14_11810

2. 2-amino-4-hydroxy-6-hydroxymethyldihydropteridine diphosphokinase, EC 2.7.6.3
   ATP + 2 Amino 4 hydroxy 6 hydroxymethyl 7 8 dihydropteridine => H+ + AMP + 2 Amino 4 hydroxy 6 hydroxymethyl 7 8 dihydropteridine diphosphate  (cytosol)
   Genes: G_PA14_62570 or G_PA14_07600

3. Dihydropteroate synthase, EC 2.5.1.15
   4-Aminobenzoate + 2 Amino 4 hydroxy 6 hydroxymethyl 7 8 dihydropteridine diphosphate => Diphosphate + Dihydropteroate  (cytosol)
   Genes: G_PA14_62850

4. Formyltetrahydrofolate deformylase, EC 3.5.1.10
   10-Formyltetrahydrofolate + H2O => H+ + Formate + 5,6,7,8-Tetrahydrofolate  (cytosol)
   Genes: G_PA14_56060

5. Glycine Cleavage System, EC 1.4.4.2, 1.8.1.4, 2.1.2.10
   NAD+ + Glycine + 5,6,7,8-Tetrahydrofolate => Ammonium + NADH + CO2 + 5,10-Methylenetetrahydrofolate  (cytosol)
   Genes: G_PA14_68860 and G_PA14_68850 and G_PA14_68870 and G_PA14_43970

6. 5 10 methylenetetrahydrofolatereductase  NADPH, EC 1.5.1.20
   2 H+ + NADPH + 5,10-Methylenetetrahydrofolate => NADP+ + 5-Methyltetrahydrofolate  (cytosol)
   Genes: G_PA14_05590

7. Methylenetetrahydrofolate dehydrogenase (NADP), EC 1.5.1.5, 3.5.4.9
   NADP+ + 5,10-Methylenetetrahydrofolate <=> NADPH + 5,10-Methenyltetrahydrofolate  (cytosol)
   Genes: G_PA14_41350

8. Methenyltetrahydrofolate cyclohydrolase, EC 1.5.1.15, 3.5.4.9, 1.5.1.5
   H2O + 5,10-Methenyltetrahydrofolate <=> 10-Formyltetrahydrofolate + H+  (cytosol)
   Genes: G_PA14_41350

9. 5,10-methylenetetrahydrofolate reductase (NADH), EC 1.5.1.20
   2 H+ + NADH + 5,10-Methylenetetrahydrofolate => NAD+ + 5-Methyltetrahydrofolate  (cytosol)
   Genes: G_PA14_05590

Subsystem: Folate Metabolism